Organism: Acidaminococcus fermentans DSM 20731
Category: Metabolic
Propagated by homology from PW000815

Summary
The biosynthesis of L-tryptophan begins with L-glutamine interacting with a chorismate through a anthranilate synthase which results in a L-glutamic acid, a pyruvic acid, a hydrogen ion and a 2-aminobenzoic acid. The aminobenzoic acid interacts with a phosphoribosyl pyrophosphate through an anthranilate synthase component II resulting in a pyrophosphate and a N-(5-phosphoribosyl)-anthranilate. The latter compound is then metabolized by an indole-3-glycerol phosphate synthase / phosphoribosylanthranilate isomerase resulting in a 1-(o-carboxyphenylamino)-1-deoxyribulose 5'-phosphate. This compound then interacts with a hydrogen ion through a indole-3-glycerol phosphate synthase / phosphoribosylanthranilate isomerase resulting in the release of carbon dioxide, a water molecule and a (1S,2R)-1-C-(indol-3-yl)glycerol 3-phosphate. The latter compound then interacts with a D-glyceraldehyde 3-phosphate and an Indole. The indole interacts with an L-serine through a tryptophan synthase, β subunit dimer resulting in a water molecule and an L-tryptophan. The metabolism of L-tryptophan starts with L-tryptophan being dehydrogenated by a tryptophanase / L-cysteine desulfhydrase resulting in the release of a hydrogen ion, an Indole and a 2-aminoacrylic acid. The latter compound is isomerized into a 2-iminopropanoate. This compound then interacts with a water molecule and a hydrogen ion spontaneously resulting in the release of an Ammonium and a pyruvic acid. The pyruvic acid then interacts with a coenzyme A through a NAD driven pyruvate dehydrogenase complex resulting in the release of a NADH, a carbon dioxide and an Acetyl-CoA

Pathway: Tryptophan Metabolism (PW406820)